AGORA2 Escherichia coli 2735000: Glutathione metabolism
Organism: Escherichia coli 2735000
12 reactions and 23 genes.

1. Alanyl Aminopeptidase (Cys-Gly) (AMPTASECG), EC 3.4.11.1, 3.4.11.2, 3.4.11.23, 3.4.13.-, 3.4.13.18
   L-cysteinylglycine + Water => L-cysteine + Glycine  (cytosol)
   Genes: (WP_001018194.1 or EC2735000_RS00830) or EC2735000_RS24040 or EC2735000_RS04080 or EC2735000_RS05320 or EC2735000_RS01245 or EC2735000_RS04705 or EC2735000_RS13785 or (EC2735000_RS24260 or EC2735000_RS04705)

2. Gamma-Glutamylcysteine Synthetase (GLUCYS), EC 6.3.2.2
   ATP + L-cysteine + L-glutamate => ADP + gamma-L-Glutamyl-L-cysteine + proton + hydrogenphosphate  (cytosol)
   Genes: WP_001765781.1 or WP_001766229.1 or EC2735000_RS14580

3. Glutathione Synthetase (GTHS), EC 6.3.2.3
   ATP + gamma-L-Glutamyl-L-cysteine + Glycine => ADP + Reduced glutathione + proton + hydrogenphosphate  (cytosol)
   Genes: EC2735000_RS16115 or WP_000593273.1

4. Glutathione: 15-HPETE oxidoreductase (GOR)
   15(S)-HPETE(1-) + 2 Reduced glutathione <=> Oxidized glutathione + Water + (15S)-15-Hydroxy-5,8,11-cis-13-trans-eicosatetraenoate  (cytosol)
   Genes: WP_001154187.1 or EC2735000_RS09520

5. glutathione disulfide reductase (GTHRD), EC 1.8.1.7
   2 Reduced glutathione + Nicotinamide adenine dinucleotide phosphate <=> Oxidized glutathione + proton + Nicotinamide adenine dinucleotide phosphate - reduced  (cytosol)
   Genes: EC2735000_RS19680 or WP_000160808.1

6. Glutathione Peroxidase (GTHP), EC 1.11.1.9
   2 Reduced glutathione + Hydrogen peroxide => Oxidized glutathione + 2 Water  (cytosol)
   Genes: (WP_001154187.1 or EC2735000_RS09520) or (WP_001154187.1 or EC2735000_RS09520)

7. Glutathione:poly(4-glutamyl-cysteinyl)glycine 4-glutamylcysteinyltransferase (PGCGGCT)
   (gamma-Glutamylcysteine)n-glycine + Reduced glutathione <=> [Glu(-Cys)]n+1-Gly + Glycine  (cytosol)
   Genes: WP_000595073.1

8. 5-Oxoproline Amidohydrolase (ATP-Hydrolysing) (Ir) (OPAHir), EC 3.5.2.9
   5-oxoprolinate + ATP + 2 Water => ADP + L-glutamate + proton + hydrogenphosphate  (cytosol)
   Genes: EC2735000_RS16060 or WP_000105566.1

9. (5-Glutamyl)-peptide:amino-acid 5-glutamyltransferase (5GLUP5T1), EC 2.3.2.2
   L-3-Cyanoalanine + L-glutamate + proton <=> gamma-Glutamyl-beta-cyanoalanine + Water  (cytosol)
   Genes: EC2735000_RS19365

10. (5-Glutamyl)-peptide:amino-acid 5-glutamyltransferase (5GLUP5T2), EC 2.3.2.2
   L-3-Cyanoalanine + L-glutamate + 2 proton => gamma-Glutamyl-3-aminopropiononitrile + Carbon dioxide + Water  (cytosol)
   Genes: EC2735000_RS19365

11. Gamma-glutamyltransferase (GGTA), EC 2.3.2.2
   L-cysteinylglycine + L-glutamate => Reduced glutathione + Water  (cytosol)
   Genes: EC2735000_RS19365

12. trypanothione:hydroperoxide oxidoreductase (TPTHOR)
   N1,N8-Bis(glutathionyl)spermidine + Hydroperoxide <=> Water + ROH + Trypanothione disulfide  (cytosol)
   Genes: WP_001068682.1